One subsystem of bin16.mdl (vicru93/Community-scale-metabolic-modelling-in-AD), a genome-scale metabolic model of an organism or community that the file does not name: 3 reactions and 8 genes.
The model file names no subsystems; reactions are grouped by the subsystem or pathway that their identifiers have in BiGG, VMH, KEGG or MetaCyc, so a group may be only a fragment of its pathway.

- H2O + 2 NAD + UDP-glucose <=> 2 NADH + 3 H+ + UDPglucuronate in the cytosol. UDP-glucose:NAD+ 6-oxidoreductase (EC 1.1.1.22), encoded by bin16.fa_assembly.RAST.CDS.211 and bin16.fa_assembly.RAST.CDS.421_mRNA and bin16.fa_assembly.RAST.CDS.211_mRNA and bin16.fa_assembly.RAST.CDS.421.
- ATP + D-Lyxulose => ADP + H+ + D-Xylulose5-phosphate in the cytosol. ATP:D-xylulose 5-phosphotransferase (EC 2.7.1.17), encoded by bin16.fa_assembly.RAST.CDS.857 and bin16.fa_assembly.RAST.CDS.857_mRNA.
- NADP + L-Lyxitol <=> NADPH + H+ + L-Arabinose in the cytosol. L-Arabitol:NADP+ 1-oxidoreductase (EC 1.1.1.21), encoded by bin16.fa_assembly.RAST.CDS.124_mRNA and bin16.fa_assembly.RAST.CDS.124.

Genes: bin16.fa_assembly.RAST.CDS.211, bin16.fa_assembly.RAST.CDS.421_mRNA, bin16.fa_assembly.RAST.CDS.211_mRNA, bin16.fa_assembly.RAST.CDS.421, bin16.fa_assembly.RAST.CDS.857, bin16.fa_assembly.RAST.CDS.857_mRNA, bin16.fa_assembly.RAST.CDS.124_mRNA, bin16.fa_assembly.RAST.CDS.124

Subsystem: Pentose and glucuronate interconversions